The Consensus Genome-Scale Metabolic Model of Yeast (hongzhonglu/digital_cell_course): Transport [c, vm]
Organism: Saccharomyces cerevisiae S288C
13 reactions.

1. H2O transport, cytoplasm-vacuolar membrane (r_3648)
   H2O [cytoplasm] <=> H2O [vacuolar membrane]

2. H+ transport, cytoplasm-vacuolar membrane (r_3650)
   H+ [cytoplasm] <=> H+ [vacuolar membrane]

3. ATP transport, cytoplasm-vacuolar membrane (r_3651)
   ATP [cytoplasm] <=> ATP [vacuolar membrane]

4. ADP transport, cytoplasm-vacuolar membrane (r_3652)
   ADP [cytoplasm] <=> ADP [vacuolar membrane]

5. carbon dioxide transport, cytoplasm-vacuolar membrane (r_3653)
   CO2 [cytoplasm] <=> CO2 [vacuolar membrane]

6. 1-phosphatidyl-1D-myo-inositol 3,5-bisphosphate (1-16:0, 2-16:1) transport, vacuolar membrane-cytoplasm (r_3654)
   1-phosphatidyl-1D-myo-inositol 3,5-bisphosphate (1-16:0, 2-16:1) [vacuolar membrane] <=> 1-phosphatidyl-1D-myo-inositol 3,5-bisphosphate (1-16:0, 2-16:1) [cytoplasm]

7. 1-phosphatidyl-1D-myo-inositol 3,5-bisphosphate (1-16:1, 2-16:1) transport, vacuolar membrane-cytoplasm (r_3655)
   1-phosphatidyl-1D-myo-inositol 3,5-bisphosphate (1-16:1, 2-16:1) [vacuolar membrane] <=> 1-phosphatidyl-1D-myo-inositol 3,5-bisphosphate (1-16:1, 2-16:1) [cytoplasm]

8. 1-phosphatidyl-1D-myo-inositol 3,5-bisphosphate (1-18:0, 2-16:1) transport, vacuolar membrane-cytoplasm (r_3656)
   1-phosphatidyl-1D-myo-inositol 3,5-bisphosphate (1-18:0, 2-16:1) [vacuolar membrane] <=> 1-phosphatidyl-1D-myo-inositol 3,5-bisphosphate (1-18:0, 2-16:1) [cytoplasm]

9. 1-phosphatidyl-1D-myo-inositol 3,5-bisphosphate (1-18:1, 2-16:1) transport, vacuolar membrane-cytoplasm (r_3657)
   1-phosphatidyl-1D-myo-inositol 3,5-bisphosphate (1-18:1, 2-16:1) [vacuolar membrane] <=> 1-phosphatidyl-1D-myo-inositol 3,5-bisphosphate (1-18:1, 2-16:1) [cytoplasm]

10. 1-phosphatidyl-1D-myo-inositol 3,5-bisphosphate (1-16:0, 2-18:1) transport, vacuolar membrane-cytoplasm (r_3658)
   1-phosphatidyl-1D-myo-inositol 3,5-bisphosphate (1-16:0, 2-18:1) [vacuolar membrane] <=> 1-phosphatidyl-1D-myo-inositol 3,5-bisphosphate (1-16:0, 2-18:1) [cytoplasm]

11. 1-phosphatidyl-1D-myo-inositol 3,5-bisphosphate (1-16:1, 2-18:1) transport, vacuolar membrane-cytoplasm (r_3659)
   1-phosphatidyl-1D-myo-inositol 3,5-bisphosphate (1-16:1, 2-18:1) [vacuolar membrane] <=> 1-phosphatidyl-1D-myo-inositol 3,5-bisphosphate (1-16:1, 2-18:1) [cytoplasm]

12. 1-phosphatidyl-1D-myo-inositol 3,5-bisphosphate (1-18:0, 2-18:1) transport, vacuolar membrane-cytoplasm (r_3660)
   1-phosphatidyl-1D-myo-inositol 3,5-bisphosphate (1-18:0, 2-18:1) [vacuolar membrane] <=> 1-phosphatidyl-1D-myo-inositol 3,5-bisphosphate (1-18:0, 2-18:1) [cytoplasm]

13. 1-phosphatidyl-1D-myo-inositol 3,5-bisphosphate (1-18:1, 2-18:1) transport, vacuolar membrane-cytoplasm (r_3661)
   1-phosphatidyl-1D-myo-inositol 3,5-bisphosphate (1-18:1, 2-18:1) [vacuolar membrane] <=> 1-phosphatidyl-1D-myo-inositol 3,5-bisphosphate (1-18:1, 2-18:1) [cytoplasm]